A KEGG organism pathway
Organism: Cutibacterium acnes KPA171202 (Prokaryotes > Bacteria > Actinomycetota > Cutibacterium)
Projected from a reference pathway through KEGG orthologs, so not all of it need apply to this organism.

## Genes
  PPA1248: putative undecaprenyl-phosphate alpha-N-acetylglucosaminyltransferase [K02851; EC 2.7.8.33, 2.7.8.35]

Name of this pathway: O-Antigen repeat unit biosynthesis - Cutibacterium acnes KPA171202
KEGG pathway pac00542
Class: Metabolism > Glycan biosynthesis and metabolism
